A KEGG organism pathway
Organism: Brucella abortus bv. 9 C68 (Prokaryotes > Bacteria > Alphaproteobacteria > Brucella)
The steps and any description are KEGG's general ones. This genome's genes are matched to them by orthology.

Reaction sequence 1
1. Pyruvate + Thiamin diphosphate => 2-(alpha-Hydroxyethyl)thiamine diphosphate. Pyruvate + Thiamin diphosphate <=> 2-(alpha-Hydroxyethyl)thiamine diphosphate + CO2 (R00014, EC 1.2.4.1). Catalysed by pyruvate dehydrogenase E1 component subunit alpha: pdhA (DK53_1119); pyruvate dehydrogenase E1 component subunit beta: DK53_1118.
2. 2-(alpha-Hydroxyethyl)thiamine diphosphate + Enzyme N6-(lipoyl)lysine <=> [Dihydrolipoyllysine-residue acetyltransferase] S-acetyldihydrolipoyllysine + Thiamin diphosphate (R03270, EC 1.2.4.1). Catalysed by pyruvate dehydrogenase E1 component subunit alpha: pdhA; pyruvate dehydrogenase E1 component subunit beta: DK53_1118.
3. [Dihydrolipoyllysine-residue acetyltransferase] S-acetyldihydrolipoyllysine <=> Acetyl-CoA + Enzyme N6-(dihydrolipoyl)lysine. Acetyl-CoA + Enzyme N6-(dihydrolipoyl)lysine <=> CoA + [Dihydrolipoyllysine-residue acetyltransferase] S-acetyldihydrolipoyllysine (R02569, EC 2.3.1.12). Catalysed by pyruvate dehydrogenase E2 component (dihydrolipoyllysine-residue acetyltransferase): DK53_1117, DK53_3096.
  Alternative to steps 1-3: Pyruvate => Acetyl-CoA. Pyruvate + CoA + NAD+ <=> Acetyl-CoA + CO2 + NADH + H+ (R00209, EC 1.2.1.104). Catalysed by pyruvate dehydrogenase E1 component subunit alpha: pdhA; pyruvate dehydrogenase E1 component subunit beta: DK53_1118; dihydrolipoyl dehydrogenase: lpdA (DK53_1116), lpdA (DK53_1846), lpdA (DK53_2681); pyruvate dehydrogenase E2 component (dihydrolipoyllysine-residue acetyltransferase): DK53_1117, DK53_3096.
4. Enzyme N6-(dihydrolipoyl)lysine <=> Enzyme N6-(lipoyl)lysine. Enzyme N6-(dihydrolipoyl)lysine + NAD+ <=> Enzyme N6-(lipoyl)lysine + NADH + H+ (R07618, EC 1.8.1.4). Catalysed by dihydrolipoyl dehydrogenase: lpdA.

Reaction sequence 2
1. (S)-Malate <=> Pyruvate + CO2. (S)-Malate + NADP+ <=> Pyruvate + CO2 + NADPH + H+ (R00216, EC 1.1.1.40). Catalysed by malate dehydrogenase (oxaloacetate-decarboxylating)(NADP+): DK53_157, DK53_158, dme (DK53_1005).
2. Pyruvate <=> Phosphoenolpyruvate. ATP + Pyruvate + Orthophosphate <=> AMP + Phosphoenolpyruvate + Diphosphate (R00206, EC 2.7.9.1). Catalysed by pyruvate, orthophosphate dikinase: ppdK (DK53_521).

Further reactions
  Acetyl phosphate <=> Acetate. ATP + Acetate <=> ADP + Acetyl phosphate (R00315, EC 2.7.2.1). Catalysed by acetate kinase: ackA (DK53_2794).
  Oxaloacetate <=> (S)-Malate. (S)-Malate + NAD+ <=> Oxaloacetate + NADH + H+ (R00342, EC 1.1.1.37). Catalysed by malate dehydrogenase: mdh (DK53_1854).
  Phosphoenolpyruvate => Pyruvate. ATP + Pyruvate <=> ADP + Phosphoenolpyruvate (R00200, EC 2.7.1.40). Catalysed by pyruvate kinase: pyk (DK53_1692).
  Acetate <=> Acetyl adenylate. ATP + Acetate <=> Diphosphate + Acetyl adenylate (R00316, EC 6.2.1.1). Catalysed by acetyl-CoA synthetase: DK53_2750, acs (DK53_1743).
  Acetyl adenylate <=> Acetyl-CoA. Acetyl adenylate + CoA <=> AMP + Acetyl-CoA (R00236, EC 6.2.1.1). Catalysed by acetyl-CoA synthetase: DK53_2750, acs.
  Acetyl-CoA => Acetoacetyl-CoA. 2 Acetyl-CoA <=> CoA + Acetoacetyl-CoA (R00238, EC 2.3.1.9). Catalysed by acetyl-CoA C-acetyltransferase: DK53_2752, phbA (DK53_1709), DK53_2433.
  Acetyl-CoA => (S)-Malate. (S)-Malate + CoA <=> Acetyl-CoA + H2O + Glyoxylate (R00472, EC 2.3.3.9). Catalysed by malate synthase: glcB (DK53_1601).
  Pyruvate => Oxaloacetate. ATP + Pyruvate + HCO3- <=> ADP + Orthophosphate + Oxaloacetate (R00344, EC 6.4.1.1). Catalysed by pyruvate carboxylase: pyc (DK53_1717).
  Acetate <=> Acetyl-CoA. Succinyl-CoA + Acetate <=> Acetyl-CoA + Succinate (R10343, EC 2.8.3.18). Catalysed by succinyl-CoA:acetate CoA-transferase: DK53_1044.
  Acetyl-CoA => Malonyl-CoA. ATP + Acetyl-CoA + HCO3- <=> ADP + Orthophosphate + Malonyl-CoA (R00742, EC 6.4.1.2). Catalysed by acetyl-CoA carboxylase, biotin carboxylase subunit: accC (DK53_899); acetyl-CoA carboxylase carboxyl transferase subunit alpha: accA (DK53_1949); acetyl-CoA carboxylase carboxyl transferase subunit beta: accD (DK53_2023); acetyl-CoA carboxylase biotin carboxyl carrier protein: accB (DK53_900).
  Acetyl-CoA <=> Acetate. Acetyl-CoA + Propanoate <=> Acetate + Propanoyl-CoA (R00928, EC 2.8.3.1). Catalysed by propionate CoA-transferase: DK53_1966.
  Acetyl-CoA => alpha-Isopropylmalate. alpha-Isopropylmalate + CoA <=> Acetyl-CoA + 3-Methyl-2-oxobutanoic acid + H2O (R01213, EC 2.3.3.13). Catalysed by 2-isopropylmalate synthase: DK53_685, leuA (DK53_1522).
  (R)-Lactate => Pyruvate. (R)-Lactate + 2 Ferricytochrome c <=> Pyruvate + 2 Ferrocytochrome c + 2 H+ (R00197, EC 1.1.2.4). Catalysed by D-lactate dehydrogenase (cytochrome): DK53_1378.
  Oxaloacetate <=> Phosphoenolpyruvate. ATP + Oxaloacetate <=> ADP + Phosphoenolpyruvate + CO2 (R00341, EC 4.1.1.49). Catalysed by phosphoenolpyruvate carboxykinase (ATP): pckA (DK53_2009).
  Phosphoenolpyruvate => Pyruvate. Nucleoside triphosphate + Pyruvate <=> NDP + Phosphoenolpyruvate (R02320, EC 2.7.1.40). Catalysed by pyruvate kinase: pyk.
  (S)-Malate <=> Fumarate. (S)-Malate <=> Fumarate + H2O (R01082, EC 4.2.1.2). Catalysed by fumarate hydratase, class I: DK53_947; fumarate hydratase, class II: fumC (DK53_2951).
  (S)-Lactate => Pyruvate. (S)-Lactate + 2 Ferricytochrome c <=> Pyruvate + 2 Ferrocytochrome c + 2 H+ (R00196, EC 1.1.2.3). Catalysed by L-lactate dehydrogenase (cytochrome): DK53_2318.
  Acetaldehyde <=> Acetate. Acetaldehyde + NAD+ + H2O <=> Acetate + NADH + H+ (R00710, EC 1.2.1.3). Catalysed by aldehyde dehydrogenase (NAD+): DK53_211, aldA (DK53_2546), DK53_2225.
  Acetaldehyde <=> Acetate. Acetaldehyde + NADP+ + H2O <=> Acetate + NADPH + H+ (R00711, EC 1.2.1.-). Catalysed by aldehyde dehydrogenase: DK53_210.
  Ethanol <=> Acetaldehyde. Ethanol + NAD+ <=> Acetaldehyde + NADH + H+ (R00754, EC 1.1.1.1). Catalysed by alcohol dehydrogenase: DK53_2490, DK53_848; S-(hydroxymethyl)glutathione dehydrogenase / alcohol dehydrogenase: DK53_142; alcohol dehydrogenase, propanol-preferring: DK53_212, DK53_1051.
  (R)-S-Lactoylglutathione => (R)-Lactate. (R)-S-Lactoylglutathione + H2O <=> Glutathione + (R)-Lactate (R01736, EC 3.1.2.6). Catalysed by hydroxyacylglutathione hydrolase: gloB (DK53_1861), DK53_1476.
  (R)-Lactaldehyde <=> Methylglyoxal. (R)-Lactaldehyde + NAD+ <=> Methylglyoxal + NADH + H+ (R02527, EC 1.1.1.79). Catalysed by glyoxylate/hydroxypyruvate reductase: DK53_23.
  (R)-S-Lactoylglutathione <=> Methylglyoxal. (R)-S-Lactoylglutathione <=> Glutathione + Methylglyoxal (R02530, EC 4.4.1.5). Catalysed by lactoylglutathione lyase: gloA (DK53_1247), DK53_71.

Compounds on the reference map, across all species
Pyruvate; Acetyl-CoA; Acetate; Oxaloacetate; Succinate; Formate; Thiamin diphosphate; Phosphoenolpyruvate; Malonyl-CoA; Acetaldehyde; Fumarate; (S)-Malate; (S)-Lactate; Acetyl phosphate; (R)-Lactate; Acetoacetyl-CoA; (S)-Lactaldehyde; Ethanol; Methylglyoxal; (R)-Lactaldehyde; (R)-2-Hydroxybutane-1,2,4-tricarboxylate; (R)-2-Ethylmalate; alpha-Isopropylmalate; Acetylenedicarboxylate; (R)-S-Lactoylglutathione; 2-Hydroxyethylenedicarboxylate; 2-(alpha-Hydroxyethyl)thiamine diphosphate; Acetyl adenylate; 2-Propylmalate; Enzyme N6-(lipoyl)lysine; Enzyme N6-(dihydrolipoyl)lysine; [Dihydrolipoyllysine-residue acetyltransferase] S-acetyldihydrolipoyllysine

Name of this pathway: Pyruvate metabolism - Brucella abortus bv. 9 C68
KEGG pathway babu00620
Class: Metabolism > Carbohydrate metabolism

Modules complete in this genome
  Pyruvate oxidation, pyruvate => acetyl-CoA (M00307)
  CAM (Crassulacean acid metabolism), light (M00169)

Related pathways
  Glycolysis / Gluconeogenesis; Citrate cycle (TCA cycle); Fatty acid biosynthesis; Alanine, aspartate and glutamate metabolism; Glycine, serine and threonine metabolism; Valine, leucine and isoleucine biosynthesis; Lysine biosynthesis; Glyoxylate and dicarboxylate metabolism; Propanoate metabolism; Butanoate metabolism; Nicotinate and nicotinamide metabolism
